One subsystem of GCF_016027455.1 (allons42/eBiota), a genome-scale metabolic model of an organism or community that the file does not name: 231 reactions and 239 genes (part 1 of 2).
The model file names no subsystems; reactions are grouped by the subsystem or pathway that their identifiers have in BiGG, VMH, KEGG or MetaCyc, so a group may be only a fragment of its pathway.

reaction | equation | compartment | EC | gene rule | PMID
2-Acyl-sn-glycero-3-phosphoethanolamine (n-C12:0) transporter via facilitated diffusion (periplasm) | 2-Acyl-sn-glycero-3-phosphoethanolamine (n-C12:0) [periplasm] -> 2-Acyl-sn-glycero-3-phosphoethanolamine (n-C12:0) [cytosol] | several | - | WP_006026041.1 | -
2-Acyl-sn-glycero-3-phosphoethanolamine (n-C14:0) transporter via facilitated diffusion (periplasm) | 2-Acyl-sn-glycero-3-phosphoethanolamine (n-C14:0) [periplasm] -> 2-Acyl-sn-glycero-3-phosphoethanolamine (n-C14:0) [cytosol] | several | - | WP_006026041.1 | -
2-Acyl-sn-glycero-3-phosphoethanolamine (n-C14:1) transporter via facilitated diffusion (periplasm) | 2-Acyl-sn-glycero-3-phosphoethanolamine (n-C14:1) [periplasm] -> 2-Acyl-sn-glycero-3-phosphoethanolamine (n-C14:1) [cytosol] | several | - | WP_006026041.1 | -
2-Acyl-sn-glycero-3-phosphoethanolamine (n-C16:0) transporter via facilitated diffusion (periplasm) | 2-Acyl-sn-glycero-3-phosphoethanolamine (n-C16:0) [periplasm] -> 2-Acyl-sn-glycero-3-phosphoethanolamine (n-C16:0) [cytosol] | several | - | WP_006026041.1 | -
2-Acyl-sn-glycero-3-phosphoethanolamine (n-C16:1) transporter via facilitated diffusion (periplasm) | 2-Acyl-sn-glycero-3-phosphoethanolamine (n-C16:1) [periplasm] -> 2-Acyl-sn-glycero-3-phosphoethanolamine (n-C16:1) [cytosol] | several | - | WP_006026041.1 | -
2-Acyl-sn-glycero-3-phosphoethanolamine (n-C18:0) transporter via facilitated diffusion (periplasm) | 2-Acyl-sn-glycero-3-phosphoethanolamine (n-C18:0) [periplasm] -> 2-Acyl-sn-glycero-3-phosphoethanolamine (n-C18:0) [cytosol] | several | - | WP_006026041.1 | -
2-Acyl-sn-glycero-3-phosphoethanolamine (n-C18:1) transporter via facilitated diffusion (periplasm) | 2-Acyl-sn-glycero-3-phosphoethanolamine (n-C18:1) [periplasm] -> 2-Acyl-sn-glycero-3-phosphoethanolamine (n-C18:1) [cytosol] | several | - | WP_006026041.1 | -
2-Acyl-sn-glycero-3-phosphoglycerol (n-C12:0) transporter via facilitated diffusion (periplasm) | 2-Acyl-sn-glycero-3-phosphoglycerol (n-C12:0) [periplasm] -> 2-Acyl-sn-glycero-3-phosphoglycerol (n-C12:0) [cytosol] | several | - | WP_006026041.1 | -
2-Acyl-sn-glycero-3-phosphoglycerol (n-C14:0) transporter via facilitated diffusion (periplasm) | 2-Acyl-sn-glycero-3-phosphoglycerol (n-C14:0) [periplasm] -> 2-Acyl-sn-glycero-3-phosphoglycerol (n-C14:0) [cytosol] | several | - | WP_006026041.1 | -
2-Acyl-sn-glycero-3-phosphoglycerol (n-C14:1) transporter via facilitated diffusion (periplasm) | 2-Acyl-sn-glycero-3-phosphoglycerol (n-C14:1) [periplasm] -> 2-Acyl-sn-glycero-3-phosphoglycerol (n-C14:1) [cytosol] | several | - | WP_006026041.1 | -
2-Acyl-sn-glycero-3-phosphoglycerol (n-C16:0) transporter via facilitated diffusion (periplasm) | 2-Acyl-sn-glycero-3-phosphoglycerol (n-C16:0) [periplasm] -> 2-Acyl-sn-glycero-3-phosphoglycerol (n-C16:0) [cytosol] | several | - | WP_006026041.1 | -
2-Acyl-sn-glycero-3-phosphoglycerol (n-C16:1) transporter via facilitated diffusion (periplasm) | 2-Acyl-sn-glycero-3-phosphoglycerol (n-C16:1) [periplasm] -> 2-Acyl-sn-glycero-3-phosphoglycerol (n-C16:1) [cytosol] | several | - | WP_006026041.1 | -
2-Acyl-sn-glycero-3-phosphoglycerol (n-C18:0) transporter via facilitated diffusion (periplasm) | 2-Acyl-sn-glycero-3-phosphoglycerol (n-C18:0) [periplasm] -> 2-Acyl-sn-glycero-3-phosphoglycerol (n-C18:0) [cytosol] | several | - | WP_006026041.1 | -
2-Acyl-sn-glycero-3-phosphoglycerol (n-C18:1) transporter via facilitated diffusion (periplasm) | 2-Acyl-sn-glycero-3-phosphoglycerol (n-C18:1) [periplasm] -> 2-Acyl-sn-glycero-3-phosphoglycerol (n-C18:1) [cytosol] | several | - | WP_006026041.1 | -
2DHGLCNkt tpp | H+ [periplasm] + 2-Dehydro-D-gluconate [periplasm] -> H+ [cytosol] + 2-Dehydro-D-gluconate [cytosol] | several | - | WP_006026897.1 | -
3,4DHBZ1t LPAREN pp RPAREN | H+ [periplasm] + 3,4-Dihydroxybenzoate [periplasm] <-> H+ [cytosol] + 3,4-Dihydroxybenzoate [cytosol] | several | - | WP_009914086.1 | -
DHCINM transport via diffusion   periplasm | 3,4-Dihydroxy-trans-cinnamate [periplasm] <-> 3,4-Dihydroxy-trans-cinnamate [cytosol] | several | - | - | -
3-hydroxypropionate transport via proton symport (periplasm) | 3-Hydroxypropanoate [cytosol] + H+ [cytosol] -> 3-Hydroxypropanoate [periplasm] + H+ [periplasm] | several | - | - | -
H+/Isovalerate symport (periplasm) | H+ [periplasm] + 3-Methylbutanoic acid [periplasm] -> H+ [cytosol] + 3-Methylbutanoic acid [cytosol] | several | - | WP_006028504.1 | -
Na+/Isovalerate symport (periplasm) | Sodium [periplasm] + 3-Methylbutanoic acid [periplasm] -> Sodium [cytosol] + 3-Methylbutanoic acid [cytosol] | several | - | WP_006028504.1 | -
3OXOADPt LPAREN pp RPAREN | H+ [periplasm] + 3-Oxoadipate [periplasm] <-> H+ [cytosol] + 3-Oxoadipate [cytosol] | several | - | WP_006026638.1 | -
4 hydroxyphenylacetate transport in via proton symport periplasm | H+ [periplasm] + 4-Hydroxyphenylacetate [periplasm] -> H+ [cytosol] + 4-Hydroxyphenylacetate [cytosol] | several | - | WP_004185897.1 or WP_006028453.1 or WP_006029491.1 or WP_009911618.1 or WP_009915291.1 | -
4-aminobutyrate transport in via proton symport (periplasm) | 4-Aminobutanoate [periplasm] + H+ [periplasm] -> 4-Aminobutanoate [cytosol] + H+ [cytosol] | several | - | WP_009913713.1 | -
Acetaldehyde reversible transport (periplasm) | Acetaldehyde [periplasm] <-> Acetaldehyde [cytosol] | several | - | none (spontaneous) | -
N-Acetyl-D-glucosamine transport via PEP:Pyr PTS  (periplasm) | Phosphoenolpyruvate [cytosol] + N-Acetyl-D-glucosamine [periplasm] -> N-Acetyl-D-glucosamine 6-phosphate [cytosol] + Pyruvate [cytosol] | several | - | WP_006024411.1 or (WP_006024411.1 and WP_006024413.1) or (WP_006024411.1 and WP_006024413.1 and WP_010676297.1) | -
Pyruvate reversible transport via proton symport (periplasm) | H+ [periplasm] + Pyruvate [periplasm] <-> H+ [cytosol] + Pyruvate [cytosol] | several | - | WP_006028504.1 | -
N-acetyl-D-mannosamine transport via PTS  (periplasm) | Phosphoenolpyruvate [cytosol] + N-Acetyl-D-mannosamine [periplasm] -> N-Acetyl-D-mannosamine 6-phosphate [cytosol] + Pyruvate [cytosol] | several | - | WP_006024411.1 or (WP_006024411.1 and WP_006024413.1) or (WP_006024410.1 and WP_006024411.1 and WP_006024413.1) | -
N-acetylmuramate transport via PEP:Pyr PTS (periplasm) | Phosphoenolpyruvate [cytosol] + N-Acetylmuramate [periplasm] -> N-acetylmuramate 6-phosphate [cytosol] + Pyruvate [cytosol] | several | - | WP_006024411.1 and WP_006024413.1 | -
N-acetylneuraminate proton symport (periplasm) | N-Acetylneuraminate [periplasm] + H+ [periplasm] -> N-Acetylneuraminate [cytosol] + H+ [cytosol] | several | - | WP_006029331.1 | -
O-Acetyl-L-serine export via facilitated transport | O-Acetyl-L-serine [cytosol] -> O-Acetyl-L-serine [periplasm] | several | - | WP_006028411.1 or WP_009911448.1 | -
Acetate reversible transport via proton symport (periplasm) | Acetate [periplasm] + H+ [periplasm] <-> Acetate [cytosol] + H+ [cytosol] | several | - | WP_006024396.1 or WP_006028504.1 | -
Na+/Acetate symport (periplasm) | Acetate [periplasm] + Sodium [periplasm] <-> Acetate [cytosol] + Sodium [cytosol] | several | - | WP_006028504.1 or WP_015602313.1 | -
Adenine transport via proton symport (reversible) (periplasm) | Adenine [periplasm] + H+ [periplasm] <-> Adenine [cytosol] + H+ [cytosol] | several | - | WP_006027736.1 or WP_009911738.1 | -
2-oxoglutarate reversible transport via symport (periplasm) | 2-Oxoglutarate [periplasm] + H+ [periplasm] <-> 2-Oxoglutarate [cytosol] + H+ [cytosol] | several | - | WP_006026638.1 or WP_085954773.1 | -
L-alanine transport via ABC system (periplasm) | ATP [cytosol] + H2O [cytosol] + L-Alanine [periplasm] -> ADP [cytosol] + L-Alanine [cytosol] + H+ [cytosol] + Phosphate [cytosol] | several | - | (WP_006027744.1 and WP_006027745.1 and WP_006027747.1) or (WP_006027744.1 and WP_006027745.1 and WP_009914010.1) or (WP_006023955.1 and WP_006024022.1 and WP_006026462.1 and WP_043282333.1) or (WP_006027744.1 and WP_006027745.1 and WP_006027747.1 and WP_009911788.1) or (WP_006027744.1 and WP_006027745.1 and WP_006027747.1 and WP_009914010.1) or (WP_006027744.1 and WP_006027745.1 and WP_009914010.1 and WP_015601720.1) | -
D-alanyl-D-alanine (DalaDala) transport via ABC system (periplasm) | ATP [cytosol] + H2O [cytosol] + D-Alanyl-D-alanine [periplasm] -> ADP [cytosol] + D-Alanyl-D-alanine [cytosol] + H+ [cytosol] + Phosphate [cytosol] | several | - | (WP_006027033.1 and WP_009914884.1 and WP_009914885.1) or (WP_006027033.1 and WP_009914884.1 and WP_009917476.1) or (WP_006024196.1 and WP_006024197.1 and WP_006024200.1 and WP_009911032.1) or (WP_006027033.1 and WP_009914884.1 and WP_009914885.1 and WP_009917476.1) or (WP_006024196.1 and WP_006024197.1 and WP_006024198.1 and WP_006024200.1 and WP_009911032.1) or (WP_006024196.1 and WP_006024198.1 and WP_006024200.1 and WP_006028308.1 and WP_009911032.1) or (WP_006027033.1 and WP_009914881.1 and WP_009914884.1 and WP_009914885.1 and WP_009917476.1) | -
Allantoin transport in via proton symport (periplasm) | Allantoin [periplasm] + H+ [periplasm] <-> Allantoin [cytosol] + H+ [cytosol] | several | - | WP_043282503.1 | -
Arsenite transporter via sodium antiport (periplasm) | Arsenite [cytosol] + Sodium [periplasm] -> Sodium [cytosol] + Arsenite [periplasm] | several | - | WP_006024446.1 | -
L-aspartate transport via ABC system (periplasm) | ATP [cytosol] + H2O [cytosol] + L-Aspartate [periplasm] -> ADP [cytosol] + L-Aspartate [cytosol] + H+ [cytosol] + Phosphate [cytosol] | several | 3.6.3.21 | WP_009915882.1 or (WP_006025271.1 and WP_009913579.1) or (WP_006025271.1 and WP_006025272.1 and WP_009913579.1) or (WP_006025272.1 and WP_009912467.1 and WP_009914138.1) or (WP_006025270.1 and WP_006025271.1 and WP_006025272.1 and WP_009913579.1) | -
Aspartate transport via proton symport (2 H) (periplasm) | L-Aspartate [periplasm] + 2 H+ [periplasm] -> L-Aspartate [cytosol] + 2 H+ [cytosol] | several | - | WP_006024396.1 | -
L-aspartate transport in via proton symport (periplasm) | L-Aspartate [periplasm] + H+ [periplasm] -> L-Aspartate [cytosol] + H+ [cytosol] | several | - | WP_006026610.1 | -
Butanol transport via proton symport (periplasm) | H+ [periplasm] + Butanol [periplasm] <-> H+ [cytosol] + Butanol [cytosol] | several | - | - | -
Butanesulfonate transport via ABC system (periplasm) | ATP [cytosol] + H2O [cytosol] + Butanesulfonate [periplasm] -> ADP [cytosol] + Butanesulfonate [cytosol] + H+ [cytosol] + Phosphate [cytosol] | several | - | WP_006024933.1 or WP_006028946.1 or WP_043282885.1 or (WP_006026604.1 and WP_006026605.1) or (WP_006026604.1 and WP_043282885.1) or (WP_006026605.1 and WP_043282885.1) or (WP_006028946.1 and WP_006028947.1) or (WP_006026604.1 and WP_006026605.1 and WP_009915966.1) or (WP_006026604.1 and WP_006026605.1 and WP_043282885.1) or (WP_006028539.1 and WP_006028540.1 and WP_043283339.1) or (WP_006028945.1 and WP_006028946.1 and WP_006028947.1) | -
Butyrate transport via proton symport, reversible (periplasm) | Butyrate (n-C4:0) [periplasm] + H+ [periplasm] <-> Butyrate (n-C4:0) [cytosol] + H+ [cytosol] | several | - | WP_006028504.1 | -
Butyrate transport via sodium symport (periplasm) | Butyrate (n-C4:0) [periplasm] + Sodium [periplasm] -> Butyrate (n-C4:0) [cytosol] + Sodium [cytosol] | several | - | WP_006028504.1 | -
Benzaldehyde transport in via proton symport (periplasm) | H+ [periplasm] + Benzaldehyde [periplasm] -> H+ [cytosol] + Benzaldehyde [cytosol] | several | - | - | -
Benzoate transport in via proton symport (periplasm) | H+ [periplasm] + Benzoate [periplasm] -> H+ [cytosol] + Benzoate [cytosol] | several | - | WP_006024396.1 or WP_043283131.1 | -
Calcium transport via ABC system (periplasm) | ATP [cytosol] + H2O [cytosol] + Calcium [periplasm] -> ADP [cytosol] + Calcium [cytosol] + H+ [cytosol] + Phosphate [cytosol] | several | 3.6.3.8 | WP_006027226.1 | -
Cadmium (Cd+2) transport out via proton antiport (periplasm) | Cadmium [cytosol] + H+ [periplasm] + Potassium [periplasm] -> H+ [cytosol] + Potassium [cytosol] + Cadmium [periplasm] | several | - | WP_041861912.1 or (WP_006023794.1 and WP_041861912.1) or (WP_006027285.1 and WP_006027286.1 and WP_009914971.1) or (WP_006023794.1 and WP_006027285.1 and WP_006027286.1 and WP_009914971.1) | -
L-Cysteinylglycine (Cys-Gly) transport via ABC system (periplasm) | ATP [cytosol] + H2O [cytosol] + Cys-Gly [periplasm] -> ADP [cytosol] + Cys-Gly [cytosol] + H+ [cytosol] + Phosphate [cytosol] | several | - | (WP_006024196.1 and WP_006024197.1 and WP_006024200.1 and WP_009911032.1) or (WP_006024196.1 and WP_006024197.1 and WP_006024198.1 and WP_006024200.1 and WP_009911032.1) or (WP_006024196.1 and WP_006024198.1 and WP_006024200.1 and WP_006028308.1 and WP_009911032.1) | -
Choline transport via ABC system (periplasm) | ATP [cytosol] + H2O [cytosol] + Choline [periplasm] -> ADP [cytosol] + Choline [cytosol] + H+ [cytosol] + Phosphate [cytosol] | several | - | (WP_006026730.1 and WP_006026731.1 and WP_006026732.1) or (WP_006026730.1 and WP_006026731.1 and WP_006026732.1 and WP_045554845.1) | -
Choline transport via proton symport (periplasm) | Choline [periplasm] + H+ [periplasm] -> Choline [cytosol] + H+ [cytosol] | several | - | WP_043282724.1 | -
Chitobiose transport via PEP:Pyr PTS (periplasm) | Phosphoenolpyruvate [cytosol] + N,N'-diacetylchitobiose [periplasm] -> Diacetylchitobiose-6-phosphate [cytosol] + Pyruvate [cytosol] | several | - | WP_006024413.1 | -
CITt kt | Citrate [periplasm] + H+ [periplasm] -> Citrate [cytosol] + H+ [cytosol] | several | - | WP_009911030.1 | -
CO2 transporter via diffusion (periplasm) | CO2 [periplasm] <-> CO2 [cytosol] | several | - | none (spontaneous) | -
Cobalt transport out via proton antiporter (periplasm) | Co2+ [cytosol] + H+ [periplasm] + Potassium [periplasm] -> H+ [cytosol] + Potassium [cytosol] + Co2+ [periplasm] | several | - | WP_041861912.1 or (WP_006023794.1 and WP_041861912.1) or (WP_006027285.1 and WP_006027286.1 and WP_009914971.1) or (WP_006023794.1 and WP_006027285.1 and WP_006027286.1 and WP_009914971.1) | -
Conyferyl alcohol transport via diffusion   periplasm | Coniferol [periplasm] <-> Coniferol [cytosol] | several | - | - | -
P-cresol transport out via proton antiport (periplasm) | P-Cresol [cytosol] + H+ [periplasm] -> H+ [cytosol] + P-Cresol [periplasm] | several | - | - | -
L-carnitine transport via ABC system (periplasm) | ATP [cytosol] + H2O [cytosol] + L-Carnitine [periplasm] -> ADP [cytosol] + L-Carnitine [cytosol] + H+ [cytosol] + Phosphate [cytosol] | several | - | WP_006028807.1 or (WP_006028807.1 and WP_162486734.1) | -
L-carnitine outward transport (H+ antiport) | L-Carnitine [periplasm] + H+ [periplasm] <-> L-Carnitine [cytosol] + H+ [cytosol] | several | - | WP_006026333.1 or WP_006028989.1 | -
D-carnitine transport via ABC system (periplasm) | ATP [cytosol] + H2O [cytosol] + D-Carnitine [periplasm] -> ADP [cytosol] + D-Carnitine [cytosol] + H+ [cytosol] + Phosphate [cytosol] | several | - | WP_006028807.1 or (WP_006028807.1 and WP_162486734.1) | -
D-carnitine outward transport (H+ antiport) | D-Carnitine [periplasm] + H+ [periplasm] <-> D-Carnitine [cytosol] + H+ [cytosol] | several | - | WP_006026333.1 or WP_006028989.1 | -
Cytosine transport in via proton symport (periplasm) | Cytosine [periplasm] + H+ [periplasm] -> Cytosine [cytosol] + H+ [cytosol] | several | - | WP_009914674.1 | -
Crotonobetaine transport via ABC system (periplasm) | ATP [cytosol] + H2O [cytosol] + Crotonobetaine [periplasm] -> ADP [cytosol] + Crotonobetaine [cytosol] + H+ [cytosol] + Phosphate [cytosol] | several | - | WP_006028807.1 or (WP_006028807.1 and WP_162486734.1) | -
Cronobetaine outward transport (H+ antiport) | Crotonobetaine [periplasm] + H+ [periplasm] <-> Crotonobetaine [cytosol] + H+ [cytosol] | several | - | WP_006026333.1 or WP_006028989.1 | -
Copper transport via ABC system (periplasm) | ATP [cytosol] + H2O [cytosol] + Cu2+ [periplasm] -> ADP [cytosol] + Cu2+ [cytosol] + H+ [cytosol] + Phosphate [cytosol] | several | 3.6.3.4 | WP_006029428.1 | -
Cyanate transport via proton symport (periplasm) | Cyanate [periplasm] + H+ [periplasm] -> Cyanate [cytosol] + H+ [cytosol] | several | - | WP_006026710.1 | -
D-cysteine uptake via ABC system (periplasm) | ATP [cytosol] + H2O [cytosol] + D-Cysteine [periplasm] -> ADP [cytosol] + D-Cysteine [cytosol] + H+ [cytosol] + Phosphate [cytosol] | several | - | - | -
2-dehydro-3-deoxy-D-gluconate transport via proton symport, reversible (periplasm) | 2-Dehydro-3-deoxy-D-gluconate [periplasm] + H+ [periplasm] <-> 2-Dehydro-3-deoxy-D-gluconate [cytosol] + H+ [cytosol] | several | - | - | -
D-lactate transport via proton symport (periplasm) | H+ [periplasm] + D-Lactate [periplasm] <-> H+ [cytosol] + D-Lactate [cytosol] | several | - | WP_006028977.1 or WP_006028993.1 | -
Ethanesulfonate transport via ABC system (periplasm) | ATP [cytosol] + H2O [cytosol] + Ethanesulfonate [periplasm] -> ADP [cytosol] + Ethanesulfonate [cytosol] + H+ [cytosol] + Phosphate [cytosol] | several | - | WP_006024933.1 or WP_043282885.1 or (WP_006026604.1 and WP_006026605.1) or (WP_006026604.1 and WP_043282885.1) or (WP_006026605.1 and WP_043282885.1) or (WP_006026604.1 and WP_006026605.1 and WP_006027399.1) or (WP_006026604.1 and WP_006026605.1 and WP_009915966.1) or (WP_006026604.1 and WP_006026605.1 and WP_043282885.1) or (WP_006028539.1 and WP_006028540.1 and WP_043283339.1) or (WP_006028945.1 and WP_006028946.1 and WP_006028947.1) | -
Ethanol reversible transport via diffusion (periplasm) | Ethanol [periplasm] <-> Ethanol [cytosol] | several | - | none (spontaneous) | -
Formaldehyde transport via diffusion (periplasm) | Formaldehyde [periplasm] <-> Formaldehyde [cytosol] | several | - | none (spontaneous) | -
Iron (III) transport via ABC system (GTP) (periplasm) | GTP [cytosol] + H2O [cytosol] + Fe3+ [periplasm] -> Fe3+ [cytosol] + GDP [cytosol] + H+ [cytosol] + Phosphate [cytosol] | several | - | WP_009913163.1 | -
Enterochelin transport2 via ABC system periplasm | ATP [cytosol] + Enterochelin [cytosol] + H2O [cytosol] -> ADP [cytosol] + H+ [cytosol] + Phosphate [cytosol] + Enterochelin [periplasm] | several | - | WP_006029399.1 or WP_043282736.1 | -
Fructose transport via PEP:Pyr PTS (f6p generating) (periplasm) | Phosphoenolpyruvate [cytosol] + D-Fructose [periplasm] -> D-Fructose 6-phosphate [cytosol] + Pyruvate [cytosol] | several | - | WP_006024411.1 or (WP_006024411.1 and WP_006024413.1) or (WP_006024410.1 and WP_006024411.1 and WP_006024413.1) | -
D-fructose transport via PEP:Pyr PTS (periplasm) | Phosphoenolpyruvate [cytosol] + D-Fructose [periplasm] -> D-Fructose 1-phosphate [cytosol] + Pyruvate [cytosol] | several | - | (WP_006024411.1 and WP_006028834.1) or (WP_006024411.1 and WP_006024413.1 and WP_006028834.1) | -
Fumarate transport via proton symport (2 H) (periplasm) | Fumarate [periplasm] + 2 H+ [periplasm] -> Fumarate [cytosol] + 2 H+ [cytosol] | several | - | WP_006024396.1 | -
Sn-glycerol-3-phosphocholine transport via ABC system (periplasm) | ATP [cytosol] + H2O [cytosol] + Sn-Glycero-3-phosphocholine [periplasm] -> ADP [cytosol] + Sn-Glycero-3-phosphocholine [cytosol] + H+ [cytosol] + Phosphate [cytosol] | several | - | (WP_006029319.1 and WP_006029321.1 and WP_009913813.1) or (WP_006029319.1 and WP_006029321.1 and WP_006029322.1 and WP_009913813.1) | -
Sn-glycerol-3-phosphoethanolamine transport via ABC system (periplasm) | ATP [cytosol] + H2O [cytosol] + Sn-Glycero-3-phosphoethanolamine [periplasm] -> ADP [cytosol] + Sn-Glycero-3-phosphoethanolamine [cytosol] + H+ [cytosol] + Phosphate [cytosol] | several | - | (WP_006029319.1 and WP_006029321.1 and WP_009913813.1) or (WP_006029319.1 and WP_006029321.1 and WP_006029322.1 and WP_009913813.1) | -
Sn-glycerol-3-phosphoglycerol transport via ABC system (periplasm) | ATP [cytosol] + H2O [cytosol] + Glycerophosphoglycerol [periplasm] -> ADP [cytosol] + Glycerophosphoglycerol [cytosol] + H+ [cytosol] + Phosphate [cytosol] | several | - | (WP_006029319.1 and WP_006029321.1 and WP_009913813.1) or (WP_006029319.1 and WP_006029321.1 and WP_006029322.1 and WP_009913813.1) | -
Sn-glycerol-3-phosphoethanolamine transport via ABC system (periplasm) | ATP [cytosol] + H2O [cytosol] + Sn-Glycero-3-phospho-1-inositol [periplasm] -> ADP [cytosol] + Sn-Glycero-3-phospho-1-inositol [cytosol] + H+ [cytosol] + Phosphate [cytosol] | several | - | (WP_006029319.1 and WP_006029321.1 and WP_009913813.1) or (WP_006029319.1 and WP_006029321.1 and WP_006029322.1 and WP_009913813.1) | -
Sn-glycerol-3-phosphoserine transport via ABC system (periplasm) | ATP [cytosol] + H2O [cytosol] + Glycerophosphoserine [periplasm] -> ADP [cytosol] + Glycerophosphoserine [cytosol] + H+ [cytosol] + Phosphate [cytosol] | several | - | (WP_006029319.1 and WP_006029321.1 and WP_009913813.1) or (WP_006029319.1 and WP_006029321.1 and WP_006029322.1 and WP_009913813.1) | -
D-galactose transport via ABC system (periplasm) | ATP [cytosol] + H2O [cytosol] + D-Galactose [periplasm] -> ADP [cytosol] + D-Galactose [cytosol] + H+ [cytosol] + Phosphate [cytosol] | several | 3.6.3.17 | WP_006029044.1 or WP_162486746.1 or (WP_006026813.1 and WP_006026814.1) or (WP_006026811.1 and WP_006026812.1 and WP_006026813.1) or (WP_006026811.1 and WP_006026812.1 and WP_006026814.1) or (WP_006026811.1 and WP_006026813.1 and WP_006026814.1) or (WP_006026812.1 and WP_006026813.1 and WP_006026814.1) or (WP_006026467.1 and WP_006026811.1 and WP_006026812.1 and WP_006026814.1) or (WP_006026811.1 and WP_006026812.1 and WP_006026813.1 and WP_006026814.1) | -
D-galactonate transport via proton symport (periplasm) | D-Galactonate [periplasm] + H+ [periplasm] -> D-Galactonate [cytosol] + H+ [cytosol] | several | - | WP_006028973.1 | -
D-galactarte transport via proton symport, reversible (periplasm) | D-Galactarate [periplasm] + H+ [periplasm] <-> D-Galactarate [cytosol] + H+ [cytosol] | several | - | WP_006028973.1 or WP_009910985.1 | -
Galactitol transport via PEP:Pyr PTS (periplasm) | Phosphoenolpyruvate [cytosol] + Galactitol [periplasm] -> Galactitol 1-phosphate [cytosol] + Pyruvate [cytosol] | several | - | WP_006024411.1 and WP_006024413.1 | -
D-galacturonate transport via proton symport, reversible (periplasm) | D-Galacturonate [periplasm] + H+ [periplasm] <-> D-Galacturonate [cytosol] + H+ [cytosol] | several | - | WP_006024159.1 or WP_006026484.1 | -
D-glucosamine transport via PEP:Pyr PTS (periplasm) | Phosphoenolpyruvate [cytosol] + D-Glucosamine [periplasm] -> D-Glucosamine 6-phosphate [cytosol] + Pyruvate [cytosol] | several | - | WP_006024411.1 or (WP_006024411.1 and WP_006024413.1) or (WP_006024410.1 and WP_006024411.1 and WP_006024413.1) | -
D-glucose transport via ABC system (periplasm) | ATP [cytosol] + H2O [cytosol] + D-Glucose [periplasm] -> ADP [cytosol] + D-Glucose [cytosol] + H+ [cytosol] + Phosphate [cytosol] | several | 3.6.3.17 | WP_006029044.1 or WP_162486746.1 or (WP_006025593.1 and WP_009913321.1 and WP_009913322.1 and WP_009913323.1) | -
D-gluconate transport via proton symport, reversible (periplasm) | D-Gluconate [periplasm] + H+ [periplasm] <-> D-Gluconate [cytosol] + H+ [cytosol] | several | - | WP_006025262.1 | -
D-glucose transport via PEP:Pyr PTS (periplasm) | Phosphoenolpyruvate [cytosol] + D-Glucose [periplasm] -> D-Glucose 6-phosphate [cytosol] + Pyruvate [cytosol] | several | - | WP_006024411.1 or (WP_006024411.1 and WP_006024413.1) or (WP_006024410.1 and WP_006024411.1 and WP_006024413.1) | -
D-glucarate transport via proton symport, reversible (periplasm) | D-Glucarate [periplasm] + H+ [periplasm] <-> D-Glucarate [cytosol] + H+ [cytosol] | several | - | WP_006028973.1 or WP_009910985.1 | -
D-glucuronate transport via proton symport, reversible (periplasm) | D-Glucuronate [periplasm] + H+ [periplasm] <-> D-Glucuronate [cytosol] + H+ [cytosol] | several | - | WP_006024159.1 or WP_006026484.1 | -
L-glutamine transport via ABC system (periplasm) | ATP [cytosol] + H2O [cytosol] + L-Glutamine [periplasm] -> ADP [cytosol] + L-Glutamine [cytosol] + H+ [cytosol] + Phosphate [cytosol] | several | 3.6.3.21 | (WP_009912265.1 and WP_043283364.1) or (WP_006028338.1 and WP_006028339.1 and WP_006028340.1) or (WP_006023955.1 and WP_006024022.1 and WP_006026462.1 and WP_043282333.1) | -
L-glutamate transport via ABC system (periplasm) | ATP [cytosol] + H2O [cytosol] + L-Glutamate [periplasm] -> ADP [cytosol] + L-Glutamate [cytosol] + H+ [cytosol] + Phosphate [cytosol] | several | 3.6.3.21 | WP_009915882.1 or (WP_006025271.1 and WP_009913579.1) or (WP_006025271.1 and WP_006025272.1 and WP_009913579.1) or (WP_006025272.1 and WP_009912467.1 and WP_009914138.1) or (WP_006025270.1 and WP_006025271.1 and WP_006025272.1 and WP_009913579.1) | -
L-glutamate transport via proton symport, reversible (periplasm) | L-Glutamate [periplasm] + H+ [periplasm] <-> L-Glutamate [cytosol] + H+ [cytosol] | several | - | WP_006026610.1 or WP_006029628.1 | -
Glycine betaine transport via ABC system (periplasm) | ATP [cytosol] + H2O [cytosol] + Glycine betaine [periplasm] -> ADP [cytosol] + Glycine betaine [cytosol] + H+ [cytosol] + Phosphate [cytosol] | several | - | (WP_006026730.1 and WP_006026731.1) or (WP_006028807.1 and WP_009915293.1) or (WP_006026730.1 and WP_006026731.1 and WP_006026732.1) or (WP_006026730.1 and WP_006026731.1 and WP_006026732.1 and WP_045554845.1) | -
Glycine betaine transport via proton symport (periplasm) | Glycine betaine [periplasm] + H+ [periplasm] -> Glycine betaine [cytosol] + H+ [cytosol] | several | - | WP_006026333.1 | -
Sn-Glycerol 2-phosphate transport via ABC system (periplasm) | ATP [cytosol] + H2O [cytosol] + Glycerol 2-phosphate [periplasm] -> ADP [cytosol] + Glycerol 2-phosphate [cytosol] + H+ [cytosol] + Phosphate [cytosol] | several | - | (WP_006029319.1 and WP_006029321.1 and WP_009913813.1) or (WP_006029319.1 and WP_006029321.1 and WP_006029322.1 and WP_009913813.1) | -
Sn-Glycerol 3-phosphate transport via ABC system (periplasm) | ATP [cytosol] + H2O [cytosol] + Glycerol 3-phosphate [periplasm] -> ADP [cytosol] + Glycerol 3-phosphate [cytosol] + H+ [cytosol] + Phosphate [cytosol] | several | 3.6.3.20 | (WP_006029319.1 and WP_006029321.1 and WP_009913813.1) or (WP_006029319.1 and WP_006029321.1 and WP_006029322.1 and WP_009913813.1) | -
D-glycerate transport via proton symport, reversible (periplasm) | (R)-Glycerate [periplasm] + H+ [periplasm] <-> (R)-Glycerate [cytosol] + H+ [cytosol] | several | - | WP_006028973.1 or WP_009910985.1 | -
Glycolate transport via proton symport, reversible (periplasm) | Glycolate [periplasm] + H+ [periplasm] <-> Glycolate [cytosol] + H+ [cytosol] | several | - | WP_006028977.1 or WP_006028993.1 | -
Glycolate transport via sodium symport (periplasm) | Glycolate [periplasm] + Sodium [periplasm] -> Glycolate [cytosol] + Sodium [cytosol] | several | - | WP_015602313.1 | -
Glycerol transport via channel (periplasm) | Glycerol [cytosol] <-> Glycerol [periplasm] | several | - | none (spontaneous) | -
Guanine transport in via proton symport (periplasm) | Guanine [periplasm] + H+ [periplasm] -> Guanine [cytosol] + H+ [cytosol] | several | - | WP_009911738.1 | -
H2O transport via diffusion (periplasm) | H2O [periplasm] <-> H2O [cytosol] | several | - | WP_009913923.1 (can also be spontaneous) | -
H2s transport (periplasm) | Hydrogen sulfide [cytosol] -> Hydrogen sulfide [periplasm] | several | - | none (spontaneous) | -
Hydrogen transport diffusion (periplasm) | H2 [periplasm] <-> H2 [cytosol] | several | - | none (spontaneous) | -
3-hydroxycinnamic acid transport via proton symport, reversible (periplasm) | 3-hydroxycinnamic acid [periplasm] + H+ [periplasm] <-> 3-hydroxycinnamic acid [cytosol] + H+ [cytosol] | several | - | WP_006029618.1 | -
L-histidine transport via ABC system (periplasm) | ATP [cytosol] + H2O [cytosol] + L-Histidine [periplasm] -> ADP [cytosol] + H+ [cytosol] + L-Histidine [cytosol] + Phosphate [cytosol] | several | 3.6.3.21 | WP_009915882.1 or (WP_009912265.1 and WP_043283364.1) or (WP_006024923.1 and WP_006024925.1 and WP_006025848.1) or (WP_006023955.1 and WP_006024022.1 and WP_006026462.1 and WP_043282333.1) or (WP_006024923.1 and WP_006024924.1 and WP_006024925.1 and WP_006025848.1) or (WP_006024923.1 and WP_006024925.1 and WP_006025846.1 and WP_006025848.1) | -
L-histidine reversible transport via proton symport (periplasm) | H+ [periplasm] + L-Histidine [periplasm] <-> H+ [cytosol] + L-Histidine [cytosol] | several | - | WP_009914722.1 | -
H+/K+ gastric/non-gastric P-ATPase and ABC ATPase (periplasm) | ATP [cytosol] + H2O [cytosol] + Potassium [periplasm] -> ADP [cytosol] + Potassium [cytosol] + Phosphate [cytosol] + H+ [periplasm] | several | 3.6.3.12 | WP_006025063.1 and WP_006025065.1 | -
L-homoserineserine efflux via proton symport | L-Homoserine [cytosol] + H+ [periplasm] -> H+ [cytosol] + L-Homoserine [periplasm] | several | - | WP_006023774.1 or WP_006028501.1 | -
3-(3-hydroxyphenyl)propionate transport via proton symport, reversible (periplasm) | 3-(3-hydroxy-phenyl)propionate [periplasm] + H+ [periplasm] <-> 3-(3-hydroxy-phenyl)propionate [cytosol] + H+ [cytosol] | several | - | WP_006029618.1 | -
ICITt kt | H+ [periplasm] + Isocitrate [periplasm] <-> H+ [cytosol] + Isocitrate [cytosol] | several | - | WP_009911030.1 | -
L-isoleucine transport via ABC system (periplasm) | ATP [cytosol] + H2O [cytosol] + L-Isoleucine [periplasm] -> ADP [cytosol] + H+ [cytosol] + L-Isoleucine [cytosol] + Phosphate [cytosol] | several | - | WP_009915882.1 or (WP_006027744.1 and WP_006027745.1 and WP_006027747.1) or (WP_006027744.1 and WP_006027745.1 and WP_009914010.1) or (WP_006023954.1 and WP_009911512.1 and WP_043282333.1 and WP_045554795.1) or (WP_006027744.1 and WP_006027745.1 and WP_006027747.1 and WP_009911788.1) or (WP_006027744.1 and WP_006027745.1 and WP_006027747.1 and WP_009914010.1) or (WP_006027744.1 and WP_006027745.1 and WP_009914010.1 and WP_015601720.1) or (WP_006027744.1 and WP_006027745.1 and WP_006027747.1 and WP_006027748.1 and WP_009916163.1) or (WP_006027744.1 and WP_006027745.1 and WP_006027747.1 and WP_009914010.1 and WP_009916163.1) or (WP_009911514.1 and WP_009914034.1 and WP_009914036.1 and WP_015600354.1 and WP_015600719.1) | -
Indole transport via proton symport, irreversible (periplasm) | H+ [cytosol] + Indole [cytosol] -> H+ [periplasm] + Indole [periplasm] | several | - | WP_043282033.1 or (WP_006024723.1 and WP_043282033.1) or (WP_043282033.1 and WP_045554751.1) or (WP_006024723.1 and WP_043282033.1 and WP_045554751.1) | -
Isethionate transport via ABC system (periplasm) | ATP [cytosol] + H2O [cytosol] + Isethionic acid [periplasm] -> ADP [cytosol] + H+ [cytosol] + Isethionic acid [cytosol] + Phosphate [cytosol] | several | - | WP_006024933.1 or WP_006028946.1 or WP_043282885.1 or (WP_006026604.1 and WP_006026605.1) or (WP_006026604.1 and WP_043282885.1) or (WP_006026605.1 and WP_043282885.1) or (WP_006028946.1 and WP_006028947.1) or (WP_006026604.1 and WP_006026605.1 and WP_006027399.1) or (WP_006026604.1 and WP_006026605.1 and WP_009915966.1) or (WP_006026604.1 and WP_006026605.1 and WP_043282885.1) or (WP_006028539.1 and WP_006028540.1 and WP_043283339.1) or (WP_006028945.1 and WP_006028946.1 and WP_006028947.1) | -
KDO(2)-lipid IV A transport via ABC system (periplasm) | ATP [cytosol] + H2O [cytosol] + KDO(2)-lipid IV(A) [cytosol] -> ADP [cytosol] + H+ [cytosol] + Phosphate [cytosol] + KDO(2)-lipid IV(A) [periplasm] | several | - | WP_009915751.1 or WP_043282092.1 | -
L-alanyl-D-glutamate transport in via proton symport (periplasm) | L-alanine-D-glutamate [periplasm] + H+ [periplasm] -> L-alanine-D-glutamate [cytosol] + H+ [cytosol] | several | - | WP_043283214.1 | -
L-alanyl-L-glutamate transport in via proton symport (periplasm) | L-alanine-L-glutamate [periplasm] + H+ [periplasm] -> L-alanine-L-glutamate [cytosol] + H+ [cytosol] | several | - | WP_043283214.1 | -
Lactose transport via proton aniport (periplasm) | Lactose [cytosol] + H+ [periplasm] -> H+ [cytosol] + Lactose [periplasm] | several | - | WP_006025457.1 or WP_006026585.1 | -
L-cysteate transport via ABC system (periplasm) | ATP [cytosol] + H2O [cytosol] + L-Cysteate [periplasm] -> ADP [cytosol] + H+ [cytosol] + Phosphate [cytosol] + L-Cysteate [cytosol] | several | - | WP_006024933.1 or (WP_006028539.1 and WP_006028540.1 and WP_043283339.1) | -
L-leucine transport via ABC system (periplasm) | ATP [cytosol] + H2O [cytosol] + L-Leucine [periplasm] -> ADP [cytosol] + H+ [cytosol] + L-Leucine [cytosol] + Phosphate [cytosol] | several | - | WP_009915882.1 or (WP_006027744.1 and WP_006027745.1 and WP_006027747.1) or (WP_006027744.1 and WP_006027745.1 and WP_009914010.1) or (WP_006027744.1 and WP_006027745.1 and WP_043281838.1) or (WP_006023954.1 and WP_009911512.1 and WP_043282333.1 and WP_045554795.1) or (WP_006023955.1 and WP_006024022.1 and WP_006026462.1 and WP_043282333.1) or (WP_006027744.1 and WP_006027745.1 and WP_006027747.1 and WP_009911788.1) or (WP_006027744.1 and WP_006027745.1 and WP_006027747.1 and WP_009914010.1) or (WP_006027744.1 and WP_006027745.1 and WP_006027747.1 and WP_009916163.1) or (WP_006027744.1 and WP_006027745.1 and WP_006027747.1 and WP_043281838.1) or (WP_006027744.1 and WP_006027745.1 and WP_009914010.1 and WP_015601720.1) or (WP_006027744.1 and WP_006027745.1 and WP_015601720.1 and WP_043281838.1) or (WP_006027744.1 and WP_006027745.1 and WP_006027747.1 and WP_006027748.1 and WP_009916163.1) or (WP_006027744.1 and WP_006027745.1 and WP_006027747.1 and WP_009914010.1 and WP_009916163.1) or (WP_009911514.1 and WP_009914034.1 and WP_009914036.1 and WP_015600354.1 and WP_015600719.1) | -

Subsystem: Transport, Inner Membrane